One subsystem of Elusimicrobium_minutum_Pei191_SEED_model (yw595/SEED), a genome-scale metabolic model of Elusimicrobium minutum Pei191: 3 reactions and 2 genes.

reaction | equation | compartment | EC | gene rule | PMID
ATP:alpha-D-glucose-1-phosphate adenyltransferase | ATP + Glucose-1-phosphate ⇌ PPi + ADPglucose | cytosol | 2.7.7.27 | peg.66 | -
ATP:D-glucose 6-phosphotransferase | ATP + beta-D-Glucose ⇌ ADP + beta-D-Glucose 6-phosphate | cytosol | 2.7.1.1 | peg.166 | -
ATP:D-glucose 6-phosphotransferase | ATP + D-Glucose ⇌ ADP + D-glucose-6-phosphate | cytosol | 2.7.1.2 | peg.166 | -

Genes: peg.66, peg.166

Subsystem: Sucrose Metabolism